Galactose metabolism in Gardnerella vaginalis
Subsystem of 2702.483 (emmamglass/bacterialvaginosis_interactions), a genome-scale metabolic model of Gardnerella vaginalis. It holds 4 reactions and 4 genes.
The model file names no subsystems; reactions are grouped by the subsystem or pathway that their identifiers have in BiGG, VMH, KEGG or MetaCyc, so a group may be only a fragment of its pathway.
The model names genes by KEGG entries, such as gvh:HMPREF9231_0082. These are probably homologs, not this organism's own genes.

1. Sucrose Alpha-Glucohydrolase, EC 3.2.1.10, 3.2.1.20, 3.2.1.26
   Sucrose + H2O ⇌ D-Fructose + ALPHA-D-GLUCOSE  (cytosol)
   Genes: gvh:HMPREF9231_0082

2. 4-epimerase, EC 5.1.3.2
   UDP-glucose ⇌ UDP-galactose  (cytosol)
   Genes: gva:HMPREF0424_1119

3. UDP-D-galactopyranose furanomutase, EC 5.4.99.9
   UDP-galactose ⇌ UDP-D-galacto-1,4-furanose  (cytosol)
   Genes: lacy:A4V08_23345

4. UDPglucose:alpha-D-galactose-1-phosphate uridylyltransferase, EC 2.7.7.12
   D-Galactose 1-phosphate + UDP-glucose ⇌ UDP-galactose + Glucose-1-phosphate  (cytosol)
   Genes: gvg:HMPREF0421_21097

Genes: gvh:HMPREF9231_0082, gva:HMPREF0424_1119, lacy:A4V08_23345, gvg:HMPREF0421_21097